Pathway: Carbapenem biosynthesis - Alteromonas sp. Mac1
KEGG pathway ale00332
Organism: Alteromonas sp. Mac1 (Prokaryotes > Bacteria > other Gammaproteobacteria > Alteromonas)
Genes are placed on KEGG's reference pathway by orthology. The organism may not use every step.
Class: Metabolism > Biosynthesis of other secondary metabolites

Reactions
- L-Glutamate => L-Glutamyl 5-phosphate. ATP + L-Glutamate <=> ADP + L-Glutamyl 5-phosphate (R00239, EC 2.7.2.11). Catalysed by glutamate 5-kinase: AV939_06470, AV939_19685.
- L-Glutamyl 5-phosphate => L-Glutamate 5-semialdehyde. L-Glutamate 5-semialdehyde + Orthophosphate + NADP+ <=> L-Glutamyl 5-phosphate + NADPH + H+ (R03313, EC 1.2.1.41). Catalysed by glutamate-5-semialdehyde dehydrogenase: AV939_06465.
